One subsystem of Path2Models BMID000000142451, a genome-scale metabolic model of Streptomyces albus J1074: 3 reactions and 4 genes.
The model assigns no subsystems; reactions are grouped by the KEGG pathway of their KEGG reaction, so a group may be only a fragment of its pathway. Arrows are two-way because the pipeline did not curate directions.

1. 4-(2-Aminoethyl)-1,2-benzenediol:oxygen oxidoreductase(deaminating)(flavin-containing), EC 1.4.3.21, 1.4.3.4, 1.4.3.6, 1.4.9.2
   H2O + dopamine + dioxygen <-> 3,4-dihydroxyphenylacetaldehyde + NH4(+) + hydrogen peroxide  (intracellular)
   Genes: XNR_5488
   KEGG R04300

2. L-Tyrosine:oxygen oxidoreductase (deaminating), EC 1.4.3.2
   H(+) + H2O + dioxygen + L-tyrosine zwitterion <-> H(+) + NH4(+) + 3-(4-hydroxyphenyl)pyruvate + hydrogen peroxide  (intracellular)
   Genes: XNR_2937 or XNR_4825 or XNR_4967
   KEGG R00729

3. L-tyrosine:2-oxoglutarate aminotransferase, EC 2.6.1.1, 2.6.1.5, 2.6.1.57, 2.6.1.9
   2-oxoglutarate + L-tyrosine zwitterion <-> 3-(4-hydroxyphenyl)pyruvate + L-glutamate  (intracellular)
   Genes: XNR_2937 or XNR_4825 or XNR_4967
   KEGG R00734

Subsystem: Isoquinoline alkaloid biosynthesis